# Metabolic pathways - Gordonia jinghuaiqii (part 8 of 9)
KEGG pathway gji01100
Organism: Gordonia jinghuaiqii (Prokaryotes > Bacteria > Actinomycetota > Gordonia)
Genes are placed on KEGG's reference pathway by orthology. The organism may not use every step.

Further reactions:
  Undecaprenyl-diphospho-N-acetylmuramoyl-L-alanyl-D-glutamyl-meso-2,6-diaminopimeloyl-D-alanyl-D-alanine <=> Undecaprenyl-diphospho-N-acetylmuramoyl-(N-acetylglucosamine)-L-alanyl-D-glutamyl-meso-2,6-diaminopimeloyl-D-alanyl-D-alanine. Undecaprenyl-diphospho-N-acetylmuramoyl-L-alanyl-D-glutamyl-meso-2,6-diaminopimeloyl-D-alanyl-D-alanine + UDP-N-acetyl-alpha-D-glucosamine <=> Undecaprenyl-diphospho-N-acetylmuramoyl-(N-acetylglucosamine)-L-alanyl-D-glutamyl-meso-2,6-diaminopimeloyl-D-alanyl-D-alanine + UDP (R05032, EC 2.4.1.227). Catalysed by UDP-N-acetylglucosamine--N-acetylmuramyl-(pentapeptide) pyrophosphoryl-undecaprenol N-acetylglucosamine transferase: murG (H1R19_14555).
  UDP-glucose <=> D-Glucose 1-phosphate. UDP-glucose + H2O <=> UMP + D-Glucose 1-phosphate (R00287, EC 3.6.1.9). Catalysed by nucleoside triphosphate diphosphatase: H1R19_07585.
  Sucrose <=> D-Glucose + D-Fructose. Sucrose + H2O <=> D-Fructose + D-Glucose (R00801, EC 3.2.1.20). Catalysed by alpha-glucosidase: H1R19_09735.
  alpha,alpha-Trehalose <=> D-Glucose. alpha,alpha-Trehalose + H2O <=> 2 D-Glucose (R00010, EC 3.2.1.28). Catalysed by alpha,alpha-trehalase: H1R19_15390.
  UDP-glucose <=> alpha,alpha'-Trehalose 6-phosphate. UDP-glucose + alpha-D-Glucose 6-phosphate <=> UDP + alpha,alpha'-Trehalose 6-phosphate (R02737, EC 2.4.1.15). Catalysed by trehalose 6-phosphate synthase: H1R19_03435.
  alpha,alpha'-Trehalose 6-phosphate <=> alpha,alpha-Trehalose. alpha,alpha'-Trehalose 6-phosphate + H2O <=> alpha,alpha-Trehalose + Orthophosphate (R02778, EC 3.1.3.12). Catalysed by trehalose 6-phosphate phosphatase: otsB (H1R19_03430).
  Cellobiose <=> D-Glucose. Cellobiose + H2O <=> 2 D-Glucose (R00306, EC 3.2.1.21). Catalysed by beta-glucosidase: H1R19_07060.
  Cellodextrin <=> Cellobiose. Cellodextrin + (n-2) H2O <=> (n-2) D-Glucose + Cellobiose (R02887, EC 3.2.1.21). Catalysed by beta-glucosidase: H1R19_07060.
  beta-D-Glucoside <=> D-Glucose. beta-D-Glucoside + H2O <=> D-Glucose + ROH (R03527, EC 3.2.1.21). Catalysed by beta-glucosidase: H1R19_07060.
  D-Glucuronolactone <=> D-Glucarate. D-Glucuronolactone + NAD+ + 2 H2O <=> D-Glucarate + NADH + H+ (R02957, EC 1.2.1.3). Catalysed by aldehyde dehydrogenase (NAD+): H1R19_00420, H1R19_02850, H1R19_03215, H1R19_04230, H1R19_06275, H1R19_06635, H1R19_07780, H1R19_18165, H1R19_18245, H1R19_19945, H1R19_21120.
  2,5-Dioxopentanoate <=> 2-Oxoglutarate. 2,5-Dioxopentanoate + NAD+ + H2O <=> 2-Oxoglutarate + NADH + H+ (R11768, EC 1.2.1.-). Catalysed by alpha-ketoglutaric semialdehyde dehydrogenase: H1R19_20635.
  O-Succinyl-L-homoserine <=> 2-Oxobutanoate. O-Succinyl-L-homoserine + H2O <=> 2-Oxobutanoate + Succinate + Ammonia (R00999, EC 2.5.1.48). Catalysed by cystathionine gamma-synthase: H1R19_07870.
  O-Succinyl-L-homoserine <=> L-Homocysteine. O-Succinyl-L-homoserine + Hydrogen sulfide <=> L-Homocysteine + Succinate (R01288, EC 2.5.1.48, 2.5.1.-). Catalysed by cystathionine gamma-synthase: H1R19_07870; O-succinylhomoserine sulfhydrylase: H1R19_19075.
  Toluate <=> cis-1,2-Dihydroxy-4-methylcyclohexa-3,5-diene-1-carboxylate. Toluate + Oxygen + NADPH + H+ <=> cis-1,2-Dihydroxy-4-methylcyclohexa-3,5-diene-1-carboxylate + NADP+ (R05291, EC 1.14.12.-). Catalysed by benzoate/toluate 1,2-dioxygenase subunit alpha: benA; benzoate/toluate 1,2-dioxygenase subunit beta: benB; benzoate/toluate 1,2-dioxygenase reductase component: H1R19_20000.
  Indole-3-acetaldehyde <=> Indole-3-acetate. Indole-3-acetaldehyde + NAD+ + H2O <=> Indole-3-acetate + NADH + H+ (R02678, EC 1.2.1.3). Catalysed by aldehyde dehydrogenase (NAD+): H1R19_00420, H1R19_02850, H1R19_03215, H1R19_04230, H1R19_06275, H1R19_06635, H1R19_07780, H1R19_18165, H1R19_18245, H1R19_19945, H1R19_21120.
  (Indol-3-yl)acetamide <=> Indole-3-acetate. (Indol-3-yl)acetamide + H2O <=> Indole-3-acetate + Ammonia (R03096, EC 3.5.1.4). Catalysed by amidase: H1R19_02945, H1R19_17465, H1R19_21830, H1R19_22110.
  3,4-Dihydroxyphenylacetaldehyde <=> 3,4-Dihydroxyphenylacetate. 3,4-Dihydroxyphenylacetaldehyde + NAD+ + H2O <=> 3,4-Dihydroxyphenylacetate + NADH + H+ (R03300, EC 1.2.1.39). Catalysed by phenylacetaldehyde dehydrogenase: H1R19_18055.
  3-Hydroxyanthranilate <=> Cinnavalininate. 2 3-Hydroxyanthranilate + 4 Oxygen <=> Cinnavalininate + 2 Superoxide + 2 Hydrogen peroxide + 2 H+ (R02670, EC 1.11.1.21, 1.11.1.6). Catalysed by catalase: H1R19_22010; catalase-peroxidase: katG.
  Nicotinate D-ribonucleotide <=> Nicotinate. Nicotinate D-ribonucleotide + Diphosphate + ADP + Orthophosphate <=> Nicotinate + 5-Phospho-alpha-D-ribose 1-diphosphate + ATP + H2O + H+ (R01724, EC 6.3.4.21). Catalysed by nicotinate phosphoribosyltransferase: H1R19_09445.
  Nicotinate <=> Nicotinamide. Nicotinamide + H2O <=> Nicotinate + Ammonia (R01268, EC 3.5.1.19). Catalysed by nicotinamidase/pyrazinamidase: H1R19_09440.
  Nicotinate D-ribonucleotide <=> Deamino-NAD+. Deamino-NAD+ + H2O <=> AMP + Nicotinate D-ribonucleotide (R03004, EC 3.6.1.22, 3.6.1.9). Catalysed by NAD+ diphosphatase: nudC (H1R19_16850); nucleoside triphosphate diphosphatase: H1R19_07585.
  Nicotinate D-ribonucleotide <=> Nicotinate D-ribonucleoside. Nicotinate D-ribonucleotide + H2O <=> Nicotinate D-ribonucleoside + Orthophosphate (R03346, EC 3.1.3.5). Catalysed by 5'-nucleotidase: H1R19_08860.
  Nicotinate D-ribonucleoside <=> Nicotinate. Nicotinate D-ribonucleoside + Orthophosphate <=> Nicotinate + alpha-D-Ribose 1-phosphate + H+ (R02295, EC 2.4.2.1). Catalysed by purine-nucleoside phosphorylase: H1R19_08650.
  NAD+ <=> NADP+. ATP + NAD+ <=> ADP + NADP+ (R00104, EC 2.7.1.23). Catalysed by NAD+ kinase: H1R19_13570.
  NAD+ <=> Nicotinamide. NAD+ + Histone N6-acetyl-L-lysine + H2O <=> Nicotinamide + Histone-L-lysine + O-Acetyl-ADP-ribose + H+ (R10633, EC 2.3.1.286). Catalysed by NAD-dependent protein deacetylase/lipoamidase: H1R19_09570.
  NAD+ <=> Nicotinamide. NAD+ + Protein N6-acetyl-L-lysine + H2O <=> Nicotinamide + Protein lysine + O-Acetyl-ADP-ribose + H+ (R10634, EC 2.3.1.286). Catalysed by NAD-dependent protein deacetylase/lipoamidase: H1R19_09570.
  NAD+ <=> NADP+. NADPH + NAD+ + H+ <=> NADP+ + NADH + H+ (R13176, EC 7.1.1.1). Catalysed by proton-translocating NAD(P)+ transhydrogenase subunit alpha: H1R19_21725, H1R19_21730; proton-translocating NAD(P)+ transhydrogenase subunit beta: H1R19_21720.
  dGDP <=> dGTP. dGTP + Pyruvate <=> dGDP + Phosphoenolpyruvate (R01858, EC 2.7.1.40). Catalysed by pyruvate kinase: pyk, H1R19_15295.
  dGDP <=> dGMP. ATP + dGMP <=> ADP + dGDP (R02090, EC 2.7.4.8). Catalysed by guanylate kinase: gmk.
  dCDP <=> dCMP. ATP + dCMP <=> ADP + dCDP (R01665, EC 2.7.4.25). Catalysed by CMP/dCMP kinase: H1R19_13515.
  4-Methyl-2-oxopentanoate <=> L-Leucine. L-Leucine + H2O + NAD+ <=> 4-Methyl-2-oxopentanoate + Ammonia + NADH + H+ (R01088, EC 1.4.1.9). Catalysed by leucine dehydrogenase: H1R19_17445.
  Links Enzyme N6-(lipoyl)lysine + 4-Methyl-2-oxopentanoate and [Dihydrolipoyllysine-residue (2-methylpropanoyl)transferase] S-(3-methylbutanoyl)dihydrolipoyllysine. 4-Methyl-2-oxopentanoate + Enzyme N6-(lipoyl)lysine <=> [Dihydrolipoyllysine-residue (2-methylpropanoyl)transferase] S-(3-methylbutanoyl)dihydrolipoyllysine + CO2 (R01702, EC 1.2.4.4). Catalysed by 2-oxoisovalerate dehydrogenase E1 component subunit alpha: H1R19_17440; 2-oxoisovalerate dehydrogenase E1 component subunit beta: H1R19_17435.
  L-Alanine <=> Pyruvate. L-Alanine + NAD+ + H2O <=> Pyruvate + Ammonia + NADH + H+ (R00396, EC 1.4.1.1). Catalysed by alanine dehydrogenase: ald (H1R19_10430).
  L-Alanine <=> D-Alanine (R00401, EC 5.1.1.1). Catalysed by alanine racemase: H1R19_08230.
  (1R,6S)-1,6-Dihydroxycyclohexa-2,4-diene-1-carboxylate <=> Benzoate. Benzoate + NADPH + H+ + Oxygen <=> (1R,6S)-1,6-Dihydroxycyclohexa-2,4-diene-1-carboxylate + NADP+ (R05622, EC 1.14.12.10). Catalysed by benzoate/toluate 1,2-dioxygenase subunit alpha: benA; benzoate/toluate 1,2-dioxygenase subunit beta: benB; benzoate/toluate 1,2-dioxygenase reductase component: H1R19_20000.
  L-Citrulline <=> L-Arginine. L-Arginine + H2O <=> L-Citrulline + Ammonia (R00552, EC 3.5.3.6). Catalysed by arginine deiminase: H1R19_07215.
  4-Guanidinobutanamide <=> 4-Guanidinobutanoate. 4-Guanidinobutanamide + H2O <=> 4-Guanidinobutanoate + Ammonia (R03180, EC 3.5.1.4). Catalysed by amidase: H1R19_02945, H1R19_17465, H1R19_21830, H1R19_22110.
  Indole <=> L-Tryptophan. L-Serine + Indole <=> L-Tryptophan + H2O (R00674, EC 4.2.1.20). Catalysed by tryptophan synthase alpha chain: H1R19_14210; tryptophan synthase beta chain: trpB; tryptophan synthase beta chain: H1R19_22595.
  Pyridoxal phosphate <=> Pyridoxamine phosphate. Pyridoxamine phosphate + H2O + Oxygen <=> Pyridoxal phosphate + Ammonia + Hydrogen peroxide (R00277, EC 1.4.3.5). Catalysed by pyridoxamine 5'-phosphate oxidase: pdxH, H1R19_19700.
  Pyridoxamine phosphate <=> Pyridoxamine. ATP + Pyridoxamine <=> ADP + Pyridoxamine phosphate (R02493, EC 2.7.1.35). Catalysed by pyridoxine kinase: H1R19_12635.
  D-Gluconic acid <=> 6-Phospho-D-gluconate. ATP + D-Gluconic acid <=> ADP + 6-Phospho-D-gluconate (R01737, EC 2.7.1.12). Catalysed by gluconokinase: H1R19_02075.
  Tryptamine <=> Indole-3-acetaldehyde. Tryptamine + H2O + Oxygen <=> Indole-3-acetaldehyde + Ammonia + Hydrogen peroxide (R02173, EC 1.4.3.4). Catalysed by monoamine oxidase: H1R19_01290, H1R19_09630.
  Androstenedione <=> Androsta-1,4-diene-3,17-dione. Androstenedione + Acceptor <=> Androsta-1,4-diene-3,17-dione + Reduced acceptor (R09884, EC 1.3.99.4). Catalysed by 3-oxosteroid 1-dehydrogenase: H1R19_03800, H1R19_03935.
  Androsta-1,4-diene-3,17-dione <=> 9alpha-Hydroxyandrosta-1,4-diene-3,17-dione. Androsta-1,4-diene-3,17-dione + 2 Reduced ferredoxin + 2 H+ + Oxygen <=> 9alpha-Hydroxyandrosta-1,4-diene-3,17-dione + 2 Oxidized ferredoxin + H2O (R09860, EC 1.14.15.30). Catalysed by 3-ketosteroid 9alpha-monooxygenase subunit A: H1R19_03895, H1R19_04045, H1R19_12650; 3-ketosteroid 9alpha-monooxygenase subunit B: H1R19_12715, H1R19_17950.
  3-Hydroxy-9,10-secoandrosta-1,3,5(10)-triene-9,17-dione <=> 3,4-Dihydroxy-9,10-secoandrosta-1,3,5(10)-triene-9,17-dione. 3-Hydroxy-9,10-secoandrosta-1,3,5(10)-triene-9,17-dione + Reduced FMN + Oxygen <=> 3,4-Dihydroxy-9,10-secoandrosta-1,3,5(10)-triene-9,17-dione + FMN + H2O (R09819, EC 1.14.14.12). Catalysed by 3-hydroxy-9,10-secoandrosta-1,3,5(10)-triene-9,17-dione monooxygenase: H1R19_03900, H1R19_04050, H1R19_12680; 3-hydroxy-9,10-secoandrosta-1,3,5(10)-triene-9,17-dione monooxygenase reductase component: H1R19_04060, H1R19_12700.
  3,4-Dihydroxy-9,10-secoandrosta-1,3,5(10)-triene-9,17-dione <=> 3-Hydroxy-5,9,17-trioxo-4,5:9,10-disecoandrosta-1(10),2-dien-4-oate. 3,4-Dihydroxy-9,10-secoandrosta-1,3,5(10)-triene-9,17-dione + Oxygen <=> 3-Hydroxy-5,9,17-trioxo-4,5:9,10-disecoandrosta-1(10),2-dien-4-oate (R04597, EC 1.13.11.25). Catalysed by 3,4-dihydroxy-9,10-secoandrosta-1,3,5(10)-triene-9,17-dione 4,5-dioxygenase: H1R19_03905, H1R19_04055, bphC (H1R19_12675).
  3-[(3aS,4S,7aS)-7a-Methyl-1,5-dioxo-octahydro-1H-inden-4-yl]propanoate <=> 3-[(3aS,4S,7aS)-7a-Methyl-1,5-dioxo-octahydro-1H-inden-4-yl]propanoyl-CoA. ATP + 3-[(3aS,4S,7aS)-7a-Methyl-1,5-dioxo-octahydro-1H-inden-4-yl]propanoate + CoA <=> AMP + Diphosphate + 3-[(3aS,4S,7aS)-7a-Methyl-1,5-dioxo-octahydro-1H-inden-4-yl]propanoyl-CoA (R10769, EC 6.2.1.41). Catalysed by HIP---CoA ligase: H1R19_18915.
  Thymine <=> Thymidine. Thymidine + Orthophosphate <=> Thymine + 2-Deoxy-D-ribose 1-phosphate (R01570, EC 2.4.2.4). Catalysed by thymidine phosphorylase: H1R19_08615.
  dTTP <=> dTMP. dTTP + H2O <=> dTMP + Diphosphate (R11323, EC 3.6.1.9, 3.6.1.-). Catalysed by nucleoside triphosphate diphosphatase: H1R19_07585; nucleoside triphosphate pyrophosphatase: maf.
  Thymidine <=> dTMP. dTMP + H2O <=> Thymidine + Orthophosphate (R01569, EC 3.1.3.5). Catalysed by 5'-nucleotidase: H1R19_08860.
  7,8-Diaminononanoate <=> 8-Amino-7-(carboxyamino)nonanoate. 7,8-Diaminononanoate + CO2 <=> 8-Amino-7-(carboxyamino)nonanoate (R12933, EC 6.3.3.3). Catalysed by dethiobiotin synthetase: bioD.
  Pimeloyl-CoA <=> 6-Carboxyhex-2-enoyl-CoA. Pimeloyl-CoA + NAD+ <=> 6-Carboxyhex-2-enoyl-CoA + NADH + H+ (R05311, EC 1.3.1.62). Catalysed by pimeloyl-CoA dehydrogenase large subunit: H1R19_02925; pimeloyl-CoA dehydrogenase small subunit: H1R19_16305.
  3-Hydroxypimeloyl-CoA <=> 3-Oxopimeloyl-CoA. 3-Hydroxypimeloyl-CoA + NAD+ <=> 3-Oxopimeloyl-CoA + NADH + H+ (R05305, EC 1.1.1.35). Catalysed by 3-hydroxyacyl-CoA dehydrogenase / enoyl-CoA hydratase / 3-hydroxybutyryl-CoA epimerase: H1R19_21450; 3-hydroxyacyl-CoA dehydrogenase: H1R19_07015.
  3-Oxopimeloyl-CoA <=> Glutaryl-CoA. 3-Oxopimeloyl-CoA + CoA <=> Glutaryl-CoA + Acetyl-CoA (R05586, EC 2.3.1.16). Catalysed by acetyl-CoA acyltransferase: H1R19_02000, H1R19_05740, H1R19_06305, H1R19_07345, H1R19_18805, H1R19_18900, H1R19_19870, H1R19_19925.
  Biotin <=> Biotinyl-5'-AMP. ATP + Biotin <=> Diphosphate + Biotinyl-5'-AMP (R01074, EC 6.3.4.15). Catalysed by BirA family transcriptional regulator, biotin operon repressor / biotin---[acetyl-CoA-carboxylase] ligase: H1R19_08940.
  Biotinyl-5'-AMP <=> Holo-[carboxylase]. Biotinyl-5'-AMP + Apo-[carboxylase] <=> AMP + Holo-[carboxylase] (R05145, EC 6.3.4.15). Catalysed by BirA family transcriptional regulator, biotin operon repressor / biotin---[acetyl-CoA-carboxylase] ligase: H1R19_08940.
  (S)-Allantoin <=> (R)(-)-Allantoin (R03925, EC 5.1.99.3). Catalysed by allantoin racemase: H1R19_04875, H1R19_05870.
  (S)-Ureidoglycine <=> (S)-Ureidoglycolate. (S)-Ureidoglycine + H2O <=> (S)-Ureidoglycolate + Ammonia (R05554, EC 3.5.3.26). Catalysed by (S)-ureidoglycine aminohydrolase: H1R19_05895.
  Urea <=> Urea-1-carboxylate. ATP + Urea + HCO3- <=> ADP + Orthophosphate + Urea-1-carboxylate (R00774, EC 6.3.4.6). Catalysed by urea/guanidine carboxylase: H1R19_05050, H1R19_18455.
  Urea-1-carboxylate <=> CO2. Urea-1-carboxylate + H2O <=> 2 CO2 + 2 Ammonia (R00005, EC 3.5.1.54). Catalysed by allophanate hydrolase: H1R19_15225, atzF (H1R19_18450).
  Urea <=> HCO3-. Urea + 2 H2O <=> HCO3- + 2 Ammonia (R13420, EC 3.5.1.5). Catalysed by urease subunit alpha: ureC (H1R19_07105), H1R19_13220; urease subunit beta: H1R19_07100, H1R19_13225; urease subunit gamma: ureA (H1R19_07090), H1R19_13230.
  HCO3- <=> CO2. HCO3- + H+ <=> CO2 + H2O (R10092, EC 4.2.1.1). Catalysed by carbonic anhydrase: H1R19_04260, H1R19_15920.
  ADP-glucose <=> alpha-Maltose 1-phosphate. ADP-glucose + D-Glucose 1-phosphate <=> ADP + alpha-Maltose 1-phosphate (R11530, EC 2.4.1.342). Catalysed by alpha-maltose-1-phosphate synthase: glgA (H1R19_16030).
  alpha-Maltose 1-phosphate <=> Amylose. alpha-Maltose 1-phosphate + Amylose(n) <=> Orthophosphate + Amylose(n+2) (R09994, EC 2.4.99.16). Catalysed by starch synthase (maltosyl-transferring): H1R19_09430.
  Maltose <=> D-Glucose. Maltose + H2O <=> 2 D-Glucose (R00028, EC 3.2.1.20). Catalysed by alpha-glucosidase: H1R19_09735.
  Maltose <=> D-Glucose. Amylose + n D-Glucose <=> n Maltose (R05196, EC 2.4.1.25). Catalysed by 4-alpha-glucanotransferase: malQ.
  S-Adenosyl-L-homocysteine <=> S-Inosyl-L-homocysteine. S-Adenosyl-L-homocysteine + H2O <=> S-Inosyl-L-homocysteine + Ammonia (R00193, EC 3.5.4.28). Catalysed by 5-methylthioadenosine/S-adenosylhomocysteine deaminase: H1R19_22125.
  4a-Hydroxytetrahydrobiopterin <=> Dihydrobiopterin. 4a-Hydroxytetrahydrobiopterin <=> Dihydrobiopterin + H2O (R04734, EC 4.2.1.96). Catalysed by 4a-hydroxytetrahydrobiopterin dehydratase: H1R19_02415.
  Tetrahydrobiopterin <=> 7,8-Dihydrobiopterin. Tetrahydrobiopterin + NADP+ <=> 7,8-Dihydrobiopterin + NADPH + H+ (R11765, EC 1.5.1.3). Catalysed by dihydrofolate reductase: H1R19_10485.
  Naringenin <=> Naringenin 7-O-beta-D-glucoside. Naringenin 7-O-beta-D-glucoside + H2O <=> Naringenin + beta-D-Glucose (R13081, EC 3.2.1.21). Catalysed by beta-glucosidase: H1R19_07060.
  Tyramine <=> 4-Hydroxyphenylacetaldehyde. Tyramine + H2O + Oxygen <=> 4-Hydroxyphenylacetaldehyde + Ammonia + Hydrogen peroxide (R02382, EC 1.4.3.4). Catalysed by monoamine oxidase: H1R19_01290, H1R19_09630.
  L-2,4-Diaminobutanoate <=> 1,3-Diaminopropane. L-2,4-Diaminobutanoate <=> 1,3-Diaminopropane + CO2 (R07650, EC 4.1.1.86). Catalysed by L-2,4-diaminobutyrate decarboxylase: H1R19_02625.
  (S)-4-Hydroxymandelonitrile <=> Dhurrin. Dhurrin + H2O <=> (S)-4-Hydroxymandelonitrile + beta-D-Glucose (R10035, EC 3.2.1.21). Catalysed by beta-glucosidase: H1R19_07060.
  Sphinganine <=> Dihydroceramide. Dihydroceramide + H2O <=> Fatty acid + Sphinganine (R06518, EC 3.5.1.23). Catalysed by neutral ceramidase: H1R19_09620.
  Phytosphingosine <=> Phytoceramide. Phytoceramide + H2O <=> Fatty acid + Phytosphingosine (R06528, EC 3.5.1.23). Catalysed by neutral ceramidase: H1R19_09620.
  Reduced FMN <=> FMN. Reduced FMN + NADP+ <=> FMN + NADPH + H+ (R05706, EC 1.5.1.38). Catalysed by FMN reductase: H1R19_17735, H1R19_19710, H1R19_22070.
  Reduced FMN <=> Dimethylbenzimidazole. Reduced FMN + Oxygen <=> Dimethylbenzimidazole + D-Erythrose 4-phosphate + H2O (R09083, EC 1.13.11.79). Catalysed by 5,6-dimethylbenzimidazole synthase: bluB (H1R19_10085).
  Formaldehyde <=> Formate. 2 Formaldehyde + H2O <=> Formate + Methanol (R00614, EC 1.2.98.1). Catalysed by formaldehyde dismutase / methanol dehydrogenase: mdo (H1R19_09330).
  S-(Hydroxymethyl)glutathione <=> S-Formylglutathione. S-(Hydroxymethyl)glutathione + NAD+ <=> S-Formylglutathione + NADH + H+ (R06983, EC 1.1.1.284). Catalysed by S-(hydroxymethyl)glutathione dehydrogenase / alcohol dehydrogenase: H1R19_15135.
  Methylamine <=> N-Methyl-L-glutamate. Methylamine + L-Glutamate <=> Ammonia + N-Methyl-L-glutamate (R01586, EC 2.1.1.21). Catalysed by methylamine---glutamate N-methyltransferase subunit A: H1R19_22705; methylamine---glutamate N-methyltransferase subunit B: H1R19_22700; methylamine---glutamate N-methyltransferase subunit C: H1R19_22695.
  Methyl acetate <=> Acetate. Methyl acetate + H2O <=> Acetate + Methanol (R10705, EC 3.1.1.114). Catalysed by methyl acetate hydrolase: H1R19_17075.
  Molybdoenzyme molybdenum cofactor <=> Guanylyl molybdenum cofactor. Molybdoenzyme molybdenum cofactor + GTP <=> Guanylyl molybdenum cofactor + Diphosphate (R11581, EC 2.7.7.77). Catalysed by molybdenum cofactor guanylyltransferase: H1R19_09860.
  Dopamine <=> 3,4-Dihydroxyphenylacetaldehyde. Dopamine + H2O + Oxygen <=> 3,4-Dihydroxyphenylacetaldehyde + Ammonia + Hydrogen peroxide (R04300, EC 1.4.3.4). Catalysed by monoamine oxidase: H1R19_01290, H1R19_09630.
  3-Methoxytyramine <=> 3-Methoxy-4-hydroxyphenylacetaldehyde. 3-Methoxytyramine + H2O + Oxygen <=> 3-Methoxy-4-hydroxyphenylacetaldehyde + Hydrogen peroxide + Ammonia (R04890, EC 1.4.3.4). Catalysed by monoamine oxidase: H1R19_01290, H1R19_09630.
  5-Oxoproline <=> L-Glutamate. ATP + 5-Oxoproline + 2 H2O <=> ADP + Orthophosphate + L-Glutamate (R00251, EC 3.5.2.9). Catalysed by 5-oxoprolinase (ATP-hydrolysing) subunit A: H1R19_04340, H1R19_05045, H1R19_22250.
  Propanoate <=> Propanoyl-CoA. ATP + Propanoate + CoA <=> AMP + Diphosphate + Propanoyl-CoA (R00925, EC 6.2.1.1, 6.2.1.17). Catalysed by acetyl-CoA synthetase: H1R19_00485, H1R19_01470, acs; propionyl-CoA synthetase: H1R19_16760.
  Propanoate <=> Propanoyl phosphate. ATP + Propanoate <=> ADP + Propanoyl phosphate (R01353, EC 2.7.2.1). Catalysed by acetate kinase: H1R19_20950.
  D-Tagatose 6-phosphate <=> D-Tagatose 1,6-bisphosphate. D-Tagatose 6-phosphate + ATP <=> D-Tagatose 1,6-bisphosphate + ADP (R03236, EC 2.7.1.11). Catalysed by ATP-dependent phosphofructokinase / diphosphate-dependent phosphofructokinase: H1R19_15730.
  myo-Inositol 4-phosphate <=> myo-Inositol. myo-Inositol 4-phosphate + H2O <=> myo-Inositol + Orthophosphate (R01186, EC 3.1.3.25). Catalysed by myo-inositol-1(or 4)-monophosphatase: H1R19_10780, H1R19_14250.
  N-Carbamoylputrescine <=> Putrescine. N-Carbamoylputrescine + H2O <=> Putrescine + CO2 + Ammonia (R01152, EC 3.5.1.53). Catalysed by N-carbamoylputrescine amidase: H1R19_19725.
  4-Aminobutyraldehyde <=> 4-Aminobutanoate. 4-Aminobutyraldehyde + NADP+ + H2O <=> 4-Aminobutanoate + NADPH + H+ (R01986, EC 1.2.1.3). Catalysed by aldehyde dehydrogenase (NAD+): H1R19_00420, H1R19_02850, H1R19_03215, H1R19_04230, H1R19_06275, H1R19_06635, H1R19_07780, H1R19_18165, H1R19_18245, H1R19_19945, H1R19_21120.
  4-Aminobutyraldehyde <=> 4-Aminobutanoate. 4-Aminobutyraldehyde + NAD+ + H2O <=> 4-Aminobutanoate + NADH + H+ (R02549, EC 1.2.1.3). Catalysed by aldehyde dehydrogenase (NAD+): H1R19_00420, H1R19_02850, H1R19_03215, H1R19_04230, H1R19_06275, H1R19_06635, H1R19_07780, H1R19_18165, H1R19_18245, H1R19_19945, H1R19_21120.
  Putrescine <=> 4-Aminobutyraldehyde. Putrescine + Pyruvate <=> 4-Aminobutyraldehyde + L-Alanine (R08714, EC 2.6.1.113). Catalysed by putrescine---pyruvate transaminase: H1R19_10680.
  L-Noradrenaline <=> 3,4-Dihydroxymandelaldehyde. L-Noradrenaline + H2O + Oxygen <=> 3,4-Dihydroxymandelaldehyde + Ammonia + Hydrogen peroxide (R02532, EC 1.4.3.4). Catalysed by monoamine oxidase: H1R19_01290, H1R19_09630.
  3,4-Dihydroxymandelaldehyde <=> L-Adrenaline. L-Adrenaline + H2O + Oxygen <=> 3,4-Dihydroxymandelaldehyde + Methylamine + Hydrogen peroxide (R02919, EC 1.4.3.4). Catalysed by monoamine oxidase: H1R19_01290, H1R19_09630.
  L-Metanephrine <=> 3-Methoxy-4-hydroxyphenylglycolaldehyde. L-Metanephrine + H2O + Oxygen <=> 3-Methoxy-4-hydroxyphenylglycolaldehyde + Hydrogen peroxide + Methylamine (R04894, EC 1.4.3.4). Catalysed by monoamine oxidase: H1R19_01290, H1R19_09630.
  3,4-Dihydroxymandelaldehyde <=> 3,4-Dihydroxyphenylethyleneglycol. 3,4-Dihydroxyphenylethyleneglycol + NAD+ <=> 3,4-Dihydroxymandelaldehyde + NADH + H+ (R04880, EC 1.1.1.1). Catalysed by S-(hydroxymethyl)glutathione dehydrogenase / alcohol dehydrogenase: H1R19_15135; alcohol dehydrogenase, propanol-preferring: H1R19_12770, H1R19_16995, H1R19_20745.
  L-Normetanephrine <=> 3-Methoxy-4-hydroxyphenylglycolaldehyde. L-Normetanephrine + H2O + Oxygen <=> 3-Methoxy-4-hydroxyphenylglycolaldehyde + Ammonia + Hydrogen peroxide (R04893, EC 1.4.3.4). Catalysed by monoamine oxidase: H1R19_01290, H1R19_09630.
  Creatinine <=> Creatine. Creatinine + H2O <=> Creatine (R01884, EC 3.5.2.10). Catalysed by creatinine amidohydrolase: H1R19_19695, H1R19_22140.
  Creatinine <=> N-Methylhydantoin. Creatinine + H2O <=> N-Methylhydantoin + Ammonia (R02922, EC 3.5.4.21). Catalysed by cytosine/creatinine deaminase: H1R19_19670.
  N-Methylhydantoin <=> N-Carbamoylsarcosine. ATP + N-Methylhydantoin + 2 H2O <=> ADP + Orthophosphate + N-Carbamoylsarcosine (R03187, EC 3.5.2.14). Catalysed by N-methylhydantoinase A: H1R19_01240, H1R19_20665, H1R19_22850; N-methylhydantoinase B: H1R19_01245.
  L-Glutamate 5-semialdehyde <=> L-Glutamate. L-Glutamate 5-semialdehyde + NAD+ + H2O <=> L-Glutamate + NADH + H+ (R00245, EC 1.2.1.88). Catalysed by 1-pyrroline-5-carboxylate dehydrogenase: pruA.
  3'-Phosphoadenylyl sulfate <=> Adenylyl sulfate. 3'-Phosphoadenylyl sulfate + H2O <=> Adenylyl sulfate + Orthophosphate (R00508, EC 3.1.3.7). Catalysed by 3'(2'), 5'-bisphosphate nucleotidase: H1R19_04125, H1R19_06500; bifunctional oligoribonuclease and PAP phosphatase NrnA: H1R19_10375.
  UDP-L-arabinose <=> UDP-L-arabinofuranose (R09009, EC 5.4.99.9). Catalysed by UDP-galactopyranose mutase: glf.
  sn-Glycerol 3-phosphate <=> Glycerol. sn-Glycerol 3-phosphate + H2O <=> Glycerol + Orthophosphate (R00841, EC 3.1.3.21). Catalysed by glycerol-1-phosphatase: H1R19_13585.
  sn-Glycerol 3-phosphate <=> Glycerone phosphate. sn-Glycerol 3-phosphate + NAD+ <=> Glycerone phosphate + NADH + H+ (R00842, EC 1.1.1.94). Catalysed by glycerol-3-phosphate dehydrogenase (NAD(P)+): H1R19_15580.
  sn-Glycerol 3-phosphate <=> Glycerone phosphate. sn-Glycerol 3-phosphate + NADP+ <=> Glycerone phosphate + NADPH + H+ (R00844, EC 1.1.1.94). Catalysed by glycerol-3-phosphate dehydrogenase (NAD(P)+): H1R19_15580.
  sn-Glycerol 3-phosphate <=> Glycerol. ATP + Glycerol <=> ADP + sn-Glycerol 3-phosphate (R00847, EC 2.7.1.30). Catalysed by glycerol kinase: glpK (H1R19_08685).
  sn-Glycerol 3-phosphate <=> Glycerone phosphate. sn-Glycerol 3-phosphate + FAD <=> Glycerone phosphate + FADH2 (R00848, EC 1.1.5.3). Catalysed by glycerol-3-phosphate dehydrogenase: glpD (H1R19_08690), H1R19_22970.
  Acylglycerone phosphate <=> O-Alkylglycerone phosphate. Acylglycerone phosphate + Long-chain alcohol <=> O-Alkylglycerone phosphate + Long-chain acid anion (R04311, EC 2.5.1.26). Catalysed by alkyldihydroxyacetonephosphate synthase: H1R19_20960.
  1,2-Diacyl-sn-glycerol <=> Phosphatidate. ATP + 1,2-Diacyl-sn-glycerol <=> ADP + Phosphatidate (R02240, EC 2.7.1.107). Catalysed by diacylglycerol kinase (ATP): H1R19_22980.
  Ethanolamine <=> Acetaldehyde. Ethanolamine <=> Acetaldehyde + Ammonia (R00749, EC 4.3.1.7). Catalysed by ethanolamine ammonia-lyase large subunit: H1R19_14160; ethanolamine ammonia-lyase small subunit: eutC (H1R19_14165).
  CDP-diacylglycerol <=> Phosphatidylglycerophosphate. CDP-diacylglycerol + sn-Glycerol 3-phosphate <=> CMP + Phosphatidylglycerophosphate (R01801, EC 2.7.8.5). Catalysed by CDP-diacylglycerol---glycerol-3-phosphate 3-phosphatidyltransferase: pgsA (H1R19_10545).
  CDP-diacylglycerol + Phosphatidylglycerol <=> Cardiolipin. Phosphatidylglycerol + CDP-diacylglycerol <=> Cardiolipin + CMP (R02030, EC 2.7.8.41). Catalysed by cardiolipin synthase (CMP-forming): H1R19_13315.
  D-Glucose 6-phosphate <=> D-Glucose. ATP + D-Glucose <=> ADP + D-Glucose 6-phosphate (R00299, EC 2.7.1.2). Catalysed by glucokinase: H1R19_14675.
  D-Glucose 6-phosphate <=> D-Fructose 6-phosphate (R00771, EC 5.3.1.9). Catalysed by glucose-6-phosphate isomerase: pgi.
  D-Glucose 6-phosphate <=> 1D-myo-Inositol 3-phosphate (R07324, EC 5.5.1.4). Catalysed by myo-inositol-1-phosphate synthase: H1R19_22485.
  Glutathione <=> Cys-Gly. Glutathione + H2O <=> Cys-Gly + L-Glutamate (R00494, EC 3.4.19.13). Catalysed by gamma-glutamyltranspeptidase / glutathione hydrolase: H1R19_06425.
  Cys-Gly <=> Glycine + L-Cysteine. Cys-Gly + H2O <=> L-Cysteine + Glycine (R00899, EC 3.4.11.1, 3.4.11.2). Catalysed by leucyl aminopeptidase: H1R19_14830; aminopeptidase N: pepN (H1R19_09775).
  Glutathione <=> (5-L-Glutamyl)-L-amino acid. Glutathione + L-Amino acid <=> Cys-Gly + (5-L-Glutamyl)-L-amino acid (R01262, EC 2.3.2.2). Catalysed by gamma-glutamyltranspeptidase / glutathione hydrolase: H1R19_06425.
  R-S-Glutathione <=> R-S-Cysteinylglycine. R-S-Glutathione + H2O <=> R-S-Cysteinylglycine + L-Glutamate (R03916, EC 2.3.2.2). Catalysed by gamma-glutamyltranspeptidase / glutathione hydrolase: H1R19_06425.
  R-S-Cysteinylglycine <=> S-Substituted L-cysteine. R-S-Cysteinylglycine + H2O <=> S-Substituted L-cysteine + Glycine (R04951, EC 3.4.11.1, 3.4.11.2). Catalysed by leucyl aminopeptidase: H1R19_14830; aminopeptidase N: pepN.
  Glutathione disulfide <=> Glutathione. Hydrogen peroxide + 2 Glutathione <=> Glutathione disulfide + 2 H2O (R00274, EC 1.11.1.9). Catalysed by glutathione peroxidase: H1R19_03560, H1R19_12500.
  Nitroalkane <=> Nitrite. Ethylnitronate + Oxygen + Reduced FMN <=> Acetaldehyde + Nitrite + FMN + H2O (R00025, EC 1.13.12.16). Catalysed by nitronate monooxygenase: H1R19_12555.
  Peptide <=> L-Proline. Peptide + H2O <=> L-Proline + Peptide (R00135, EC 3.4.11.5). Catalysed by proline iminopeptidase: pip (H1R19_14920).
  L-Asparagine <=> L-Aspartate. L-Asparagine + H2O <=> L-Aspartate + Ammonia (R00485, EC 3.5.1.1). Catalysed by L-asparaginase: H1R19_14475.
  L-Asparagine <=> L-Aspartate. ATP + L-Aspartate + L-Glutamine + H2O <=> AMP + Diphosphate + L-Asparagine + L-Glutamate (R00578, EC 6.3.5.4). Catalysed by asparagine synthase (glutamine-hydrolysing): asnB (H1R19_14780), H1R19_17875.
  ITP <=> IMP. ITP + H2O <=> IMP + Diphosphate (R00720, EC 3.6.1.66). Catalysed by XTP/dITP diphosphohydrolase: rdgB; nucleoside triphosphate diphosphatase: H1R19_07585.
  ITP <=> IDP. ATP + IDP <=> ADP + ITP (R00722, EC 2.7.4.6). Catalysed by nucleoside-diphosphate kinase: ndk.
  Ethanol <=> Acetaldehyde. Ethanol + NADP+ <=> Acetaldehyde + NADPH + H+ (R00746, EC 1.1.1.2). Catalysed by alcohol dehydrogenase (NADP+): H1R19_21810.
